One subsystem of 382_genome (pavan-kumar-s/community_modelling), a genome-scale metabolic model of an organism or community that the file does not name: 55 reactions and 36 genes.

reaction | equation | compartment | EC | gene rule | PMID
ATP:pyruvate 2-O-phosphotransferase | H+ + ADP + Phosphoenolpyruvate => Pyruvate + ATP | cytosol | 2.7.1.40 | NODE_1_244395_245789 or NODE_1_417965_419380 | -
Acetyl-CoA:formate C-acetyltransferase | Pyruvate + CoA => Formate + Acetyl-CoA | cytosol | 2.3.1.54 | NODE_1_1813226_1810935 or NODE_2_46409_44154 | -
acetaldehyde:NAD+ oxidoreductase (CoA-acetylating) | NAD + CoA + Acetaldehyde <=> H+ + NADH + Acetyl-CoA | cytosol | 1.2.1.10 | NODE_1_1091979_1090585 or NODE_1_611868_613160 | -
acetyl-CoA:phosphate acetyltransferase | Phosphate + Acetyl-CoA <=> CoA + Acetylphosphate | cytosol | 2.3.1.8 | NODE_1_958212_960353 or NODE_1_1093736_1092768 | -
ATP:acetate phosphotransferase | ATP + Acetate <=> ADP + Acetylphosphate | cytosol | 2.7.2.15, 2.7.2.1 | NODE_1_1814468_1813263 or NODE_1_956935_958134 | -
acetyl-CoA:oxaloacetate C-acetyltransferase (thioester-hydrolysing) | H2O + Acetyl-CoA + Oxaloacetate => H+ + CoA + Citrate | cytosol | 2.3.3.16, 2.3.3.1, 4.1.3.7 | NODE_1_3996750_3995470 or NODE_1_3654592_3655755 | -
citrate hydroxymutase | Citrate <=> Isocitrate | cytosol | 4.2.1.3, 4.2.1.4 | (NODE_1_3422204_3424792 or NODE_2_492966_495638) and NODE_3_21858_23999 | -
Isocitrate:NADP+ oxidoreductase (decarboxylating) | NADP + Isocitrate => CO2 + 2-Oxoglutarate + NADPH | cytosol | 1.1.1.42 | NODE_2_303293_304531 | -
Isocitrate:NADP+ oxidoreductase (decarboxylating) | NADP + Isocitrate <=> H+ + NADPH + Oxalosuccinate | cytosol | 1.1.1.42 | NODE_2_303293_304531 | -
oxalosuccinate carboxy-lyase (2-oxoglutarate-forming) | H+ + Oxalosuccinate => CO2 + 2-Oxoglutarate | cytosol | 1.1.1.42 | NODE_2_303293_304531 | -
Isocitrate:NADP+ oxidoreductase | NADP + D-threo-Isocitric acid <=> H+ + NADPH + Oxalosuccinate | cytosol | 1.1.1.42 | NODE_2_303293_304531 | -
Isocitrate:NADP+ oxidoreductase | NADP + D-erythro-Isocitric acid <=> H+ + NADPH + Oxalosuccinate | cytosol | 1.1.1.42 | NODE_2_303293_304531 | -
isocitrate hydro-lyase (cis-aconitate-forming) | Isocitrate <=> H2O + cis-Aconitate | cytosol | 4.2.1.3, 4.2.1.4 | (NODE_1_3422204_3424792 or NODE_2_492966_495638) and NODE_3_21858_23999 | -
citrate hydro-lyase (cis-aconitate-forming) | Citrate <=> H2O + cis-Aconitate | cytosol | 4.2.1.3, 4.2.1.4 | (NODE_1_3422204_3424792 or NODE_2_492966_495638) and NODE_3_21858_23999 | -
isocitrate hydro-lyase (cis-aconitate-forming) | D-threo-Isocitric acid <=> H2O + cis-Aconitate | cytosol | 4.2.1.3, 4.2.1.4 | (NODE_1_3422204_3424792 or NODE_2_492966_495638) and NODE_3_21858_23999 | -
isocitrate hydro-lyase (cis-aconitate-forming) | D-erythro-Isocitric acid <=> H2O + cis-Aconitate | cytosol | 4.2.1.3, 4.2.1.4 | (NODE_1_3422204_3424792 or NODE_2_492966_495638) and NODE_3_21858_23999 | -
citrate hydroxymutase | Citrate <=> D-threo-Isocitric acid | cytosol | 4.2.1.3, 4.2.1.4 | (NODE_1_3422204_3424792 or NODE_2_492966_495638) and NODE_3_21858_23999 | -
Isocitrate:NADP+ oxidoreductase (decarboxylating) | NADP + D-threo-Isocitric acid => CO2 + 2-Oxoglutarate + NADPH | cytosol | 1.1.1.42 | NODE_2_303293_304531 | -
citrate hydroxymutase | Citrate <=> D-erythro-Isocitric acid | cytosol | 4.2.1.3, 4.2.1.4 | (NODE_1_3422204_3424792 or NODE_2_492966_495638) and NODE_3_21858_23999 | -
Isocitrate:NADP+ oxidoreductase (decarboxylating) | NADP + D-erythro-Isocitric acid => CO2 + 2-Oxoglutarate + NADPH | cytosol | 1.1.1.42 | NODE_2_303293_304531 | -
(R)-Lactate:NAD+ oxidoreductase | NAD + D-Lactate <=> H+ + Pyruvate + NADH | cytosol | 1.1.1.28 | NODE_2_573425_572439 | -
(S)-malate:NAD+ oxidoreductase | NAD + L-Malate <=> H+ + NADH + Oxaloacetate | cytosol | 1.1.1.37 | NODE_1_1920427_1919552 | -
phosphate:oxaloacetate carboxy-lyase (adding phosphate;phosphoenolpyruvate-forming) | H2O + CO2 + Phosphoenolpyruvate => Phosphate + H+ + Oxaloacetate | cytosol | 4.1.1.31 | NODE_1_2738444_2735796 | -
GTP:pyruvate 2-O-phosphotransferase | H+ + Phosphoenolpyruvate + GDP => Pyruvate + GTP | cytosol | 2.7.1.40 | NODE_1_244395_245789 or NODE_1_417965_419380 | -
CTP:pyruvate 2-O-phosphotransferase | H+ + Phosphoenolpyruvate + CDP => Pyruvate + CTP | cytosol | 2.7.1.40 | NODE_1_244395_245789 or NODE_1_417965_419380 | -
UTP:pyruvate 2-O-phosphotransferase | H+ + UDP + Phosphoenolpyruvate => Pyruvate + UTP | cytosol | 2.7.1.40 | NODE_1_244395_245789 or NODE_1_417965_419380 | -
ITP:pyruvate 2-O-phosphotransferase | H+ + Phosphoenolpyruvate + IDP => Pyruvate + ITP | cytosol | 2.7.1.40 | NODE_1_244395_245789 or NODE_1_417965_419380 | -
Ethanol:NAD+ oxidoreductase | NAD + Ethanol <=> H+ + NADH + Acetaldehyde | cytosol | 1.1.1.1 | NODE_1_81188_80187 | -
Glycerol:NAD+ oxidoreductase | NAD + Glycerol <=> H+ + NADH + D-Glyceraldehyde | cytosol | 1.1.1.1 | NODE_1_81188_80187 or NODE_1_350807_349956 or NODE_1_3610190_3609360 or NODE_1_1691403_1692242 | -
(S)-malate hydro-lyase (fumarate-forming) | L-Malate <=> H2O + Fumarate | cytosol | 4.2.1.2 | NODE_1_2952365_2950722 or NODE_1_181514_179871 or NODE_1_179725_178328 or NODE_1_3021253_3019820 | -
fumarate reductase | Fumarate + Menaquinol 8 => Succinate + Menaquinone 8 | cytosol | 1.3.5.1 | NODE_1_3032385_3031993 and (NODE_1_3999971_4000684 or NODE_1_3998189_3999952 or NODE_1_3034829_3033183) | -
succinate dehydrogenase (menaquinol 7:0 proton) | Fumarate [cytosol] + mql7 [extracellular space] <=> Succinate [cytosol] + Menaquinone 7 [extracellular space] | several | 1.3.5.1 | NODE_1_3032385_3031993 and (NODE_1_3999971_4000684 or NODE_1_3998189_3999952 or NODE_1_3034829_3033183) | -
fumarate reductase | Fumarate + 2-Demethylmenaquinol 8 => Succinate + 2-Demethylmenaquinone 8 | cytosol | 1.3.5.1 | NODE_1_3032385_3031993 and (NODE_1_3999971_4000684 or NODE_1_3998189_3999952 or NODE_1_3034829_3033183) | -
fumarate reductase | Fumarate + Menaquinol6 => Succinate + Menaquinone6 | cytosol | 1.3.5.4 | NODE_1_3032385_3031993 and (NODE_1_3998189_3999952 or NODE_1_3034829_3033183) | -
succinate dehydrogenase (methylmenaquinol 7: 0proton) | Fumarate [cytosol] + methymenaquinol 7 [extracellular space] => Succinate [cytosol] + methylmenaquinone 7 [extracellular space] | several | 1.3.5.1 | NODE_1_3032385_3031993 and (NODE_1_3999971_4000684 or NODE_1_3998189_3999952 or NODE_1_3034829_3033183) | -
dATP:pyruvate 2-O-phosphotransferase | H+ + Phosphoenolpyruvate + dADP => Pyruvate + dATP | cytosol | 2.7.1.40 | NODE_1_244395_245789 or NODE_1_417965_419380 | -
butanal:NAD+ oxidoreductase (CoA-acylating) | NAD + CoA + Butanal <=> H+ + NADH + Butyryl-CoA | cytosol | 1.2.1.57 | NODE_1_1091979_1090585 or NODE_1_611868_613160 or NODE_2_456474_453889 | -
dGTP:pyruvate 2-O-phosphotransferase | H+ + Phosphoenolpyruvate + dGDP => Pyruvate + dGTP | cytosol | 2.7.1.40 | NODE_1_244395_245789 or NODE_1_417965_419380 | -
Retinol:NAD+ oxidoreductase | NAD + Retinol <=> H+ + NADH + Retinal | cytosol | 1.1.1.105 | NODE_1_3810557_3809751 or NODE_1_81188_80187 | -
NTP:pyruvate O2-phosphotransferase | H+ + Phosphoenolpyruvate + NDP => Pyruvate + NTP | cytosol | 2.7.1.40 | NODE_1_244395_245789 or NODE_1_417965_419380 | -
Propane-1,3-diol:NAD+ 1-oxidoreductase | H+ + NADH + Propanal <=> NAD + Optal | cytosol | 1.1.1.1 | NODE_1_81188_80187 or NODE_1_2307290_2306157 or NODE_1_1412521_1411376 or NODE_1_1089688_1088564 | -
Phenylethylalcohol:NAD+ oxidoreductase | NAD + 2-phenylethanol <=> H+ + NADH + alpha-Tolualdehyde | cytosol | 1.1.1.1 | NODE_1_81188_80187 | -
4-Hydroxyphenylethanol:NAD+ oxidoreductase | NAD + Tyrosol <=> H+ + NADH + 4-Hydroxyphenylacetaldehyde | cytosol | 1.1.1.1 | NODE_1_81188_80187 | -
rxn03282 | NAD + 5beta-Cholestane-3alpha,7alpha,26-triol <=> H+ + NADH + 3alpha,7alpha-Dihydroxy-5beta-cholestan-26-al | cytosol | 1.1.1.1 | NODE_1_81188_80187 | -
3,4-Dihydroxyphenylethyleneglycol:NAD+ oxidoreductase | NAD + 3,4-Dihydroxyphenylethyleneglycol <=> H+ + NADH + 3,4-Dihydroxymandelaldehyde | cytosol | 1.1.1.1 | NODE_1_81188_80187 | -
3-Methylbutanol:NAD(P) oxidoreductase | NAD + Isoamyl alcohol <=> H+ + NADH + 3-Methylbutanal | cytosol | 1.1.1.1 | NODE_1_81188_80187 | -
1-hydroxymethylnaphthalene:NAD+ oxidoreductase | NAD + 1-Naphthalenemethanol <=> H+ + NADH + 1-Naphthaldehyde | cytosol | 1.1.1.1 | NODE_1_81188_80187 | -
(2-naphthyl)methanol:NAD+ oxidoreductase | NAD + (2-Naphthyl)methanol <=> H+ + NADH + 2-Naphthaldehyde | cytosol | 1.1.1.1 | NODE_1_81188_80187 | -
propanoyl-CoA:formate C-propanoyltransferase | CoA + 2-Oxobutyrate => Formate + Propionyl-CoA | cytosol | 2.3.1.54 | NODE_1_1813226_1810935 or NODE_2_46409_44154 | -
Trichloroethanol:NAD+ oxidoreductase | H+ + NADH + Chloral hydrate => H2O + NAD + Trichloroethanol | cytosol | 1.1.1.1 | NODE_1_81188_80187 | -
alcophosphamide:NAD+ oxidoreductase | H+ + NADH + Aldophosphamide <=> NAD + Alcophosphamide | cytosol | 1.1.1.1 | NODE_1_81188_80187 | -
2-phenyl-1,3-propanediol monocarbamate:NAD+ oxidoreductase | NAD + 2-Phenyl-1,3-propanediol monocarbamate <=> H+ + NADH + 3-Carbamoyl-2-phenylpropionaldehyde | cytosol | 1.1.1.1 | NODE_1_81188_80187 | -
4-hydroxy-5-phenyltetrahydro-1,3-oxazin-2-one:NAD+ oxidoreductase | NAD + 4-Hydroxy-5-phenyltetrahydro-1,3-oxazin-2-one <=> H+ + NADH + 5-Phenyl-1,3-oxazinane-2,4-dione | cytosol | 1.1.1.1 | NODE_1_81188_80187 | -
trans-3-Chloro-2-propene-1-ol:NAD+ oxidoreductase | NAD + trans-3-Chloro-2-propene-1-ol <=> H+ + NADH + 3-Chloroallyl aldehyde | cytosol | 1.1.1.1 | NODE_1_81188_80187 | -
cis-3-Chloro-2-propene-1-ol:NAD+ oxidoreductase | NAD + cis-3-Chloro-2-propene-1-ol <=> H+ + NADH + cis-3-Chloroallyl aldehyde | cytosol | 1.1.1.1 | NODE_1_81188_80187 | -

Genes: NODE_1_244395_245789, NODE_1_417965_419380, NODE_1_1813226_1810935, NODE_2_46409_44154, NODE_1_1091979_1090585, NODE_1_611868_613160, NODE_1_958212_960353, NODE_1_1093736_1092768, NODE_2_303293_304531, NODE_1_1814468_1813263, NODE_1_956935_958134, NODE_1_1920427_1919552, NODE_1_2738444_2735796, NODE_1_3996750_3995470, NODE_1_3654592_3655755, NODE_2_573425_572439, NODE_1_81188_80187, NODE_1_350807_349956, NODE_1_3610190_3609360, NODE_1_1691403_1692242, NODE_1_2952365_2950722, NODE_1_181514_179871, NODE_1_179725_178328, NODE_1_3021253_3019820, NODE_2_456474_453889, NODE_1_3422204_3424792, NODE_2_492966_495638, NODE_3_21858_23999, NODE_1_3810557_3809751, NODE_1_2307290_2306157, NODE_1_1412521_1411376, NODE_1_1089688_1088564, NODE_1_3032385_3031993, NODE_1_3999971_4000684, NODE_1_3998189_3999952, NODE_1_3034829_3033183

Subsystem: mixed acid fermentation